A KEGG organism pathway
Organism: Streptococcus pneumoniae TCH8431/19A (serotype 19A) (Prokaryotes > Bacteria > Bacilli > Streptococcus)
Derived from the reference map by orthology, which does not show that the pathway is active here.
Only part of this genome's gene assignments is listed here.

Reaction sequence 1
(1) alpha-D-Glucose => alpha-D-Glucose 6-phosphate. ATP + alpha-D-Glucose <=> ADP + alpha-D-Glucose 6-phosphate (R01786, EC 2.7.1.2). Catalysed by glucokinase: HMPREF0837_10960.
(2) alpha-D-Glucose 6-phosphate <=> D-Fructose 6-phosphate (R13199, EC 5.3.1.9). Catalysed by glucose-6-phosphate isomerase: pgi (HMPREF0837_10068).
(3) D-Fructose 6-phosphate => D-Fructose 1,6-bisphosphate. ATP + D-Fructose 6-phosphate <=> ADP + D-Fructose 1,6-bisphosphate (R00756, EC 2.7.1.11). Catalysed by 6-phosphofructokinase 1: pfkA (HMPREF0837_11594).
(4) D-Fructose 1,6-bisphosphate <=> Glycerone phosphate + D-Glyceraldehyde 3-phosphate (R01068, EC 4.1.2.13). Catalysed by fructose-bisphosphate aldolase, class II: fba (HMPREF0837_10894).
(5) Glycerone phosphate <=> D-Glyceraldehyde 3-phosphate. D-Glyceraldehyde 3-phosphate <=> Glycerone phosphate (R01015, EC 5.3.1.1). Catalysed by triosephosphate isomerase (TIM): tpiA (HMPREF0837_11810).
(6) D-Glyceraldehyde 3-phosphate <=> 3-Phospho-D-glyceroyl phosphate. D-Glyceraldehyde 3-phosphate + Orthophosphate + NAD+ <=> 3-Phospho-D-glyceroyl phosphate + NADH + H+ (R01061, EC 1.2.1.12). Catalysed by glyceraldehyde 3-phosphate dehydrogenase (phosphorylating): gap (HMPREF0837_10008).
(7) 3-Phospho-D-glyceroyl phosphate <=> 3-Phospho-D-glycerate. ATP + 3-Phospho-D-glycerate <=> ADP + 3-Phospho-D-glyceroyl phosphate (R01512, EC 2.7.2.3). Catalysed by phosphoglycerate kinase: pgk (HMPREF0837_10794).
(8) 3-Phospho-D-glycerate <=> 2-Phospho-D-glycerate. 2-Phospho-D-glycerate <=> 3-Phospho-D-glycerate (R01518, EC 5.4.2.11). Catalysed by 2,3-bisphosphoglycerate-dependent phosphoglycerate mutase: HMPREF0837_11898.
(9) 2-Phospho-D-glycerate <=> Phosphoenolpyruvate. 2-Phospho-D-glycerate <=> Phosphoenolpyruvate + H2O (R00658, EC 4.2.1.11). Catalysed by enolase 1/2/3: eno (HMPREF0837_11351).
(10) Phosphoenolpyruvate => Pyruvate. ATP + Pyruvate <=> ADP + Phosphoenolpyruvate (R00200, EC 2.7.1.40). Catalysed by pyruvate kinase: pyk (HMPREF0837_11593).

Reaction sequence 2
(1) beta-D-Glucose 6-phosphate => D-Glucono-1,5-lactone 6-phosphate. beta-D-Glucose 6-phosphate + NADP+ <=> D-Glucono-1,5-lactone 6-phosphate + NADPH + H+ (R02736, EC 1.1.1.363, 1.1.1.49). Catalysed by glucose-6-phosphate 1-dehydrogenase: zwf (HMPREF0837_11258). Alternatively: beta-D-Glucose 6-phosphate + NAD+ <=> D-Glucono-1,5-lactone 6-phosphate + NADH + H+ (R10907, EC 1.1.1.363). Catalysed by glucose-6-phosphate 1-dehydrogenase: zwf.
(2) D-Glucono-1,5-lactone 6-phosphate => 6-Phospho-D-gluconate. D-Glucono-1,5-lactone 6-phosphate + H2O <=> 6-Phospho-D-gluconate (R02035, EC 3.1.1.31). Catalysed by 6-phosphogluconolactonase: HMPREF0837_11739.
(3) 6-Phospho-D-gluconate => D-Ribulose 5-phosphate. 6-Phospho-D-gluconate + NADP+ <=> D-Ribulose 5-phosphate + CO2 + NADPH + H+ (R01528, EC 1.1.1.44). Catalysed by 6-phosphogluconate dehydrogenase: gnd (HMPREF0837_10672). Alternatively: 6-Phospho-D-gluconate + NAD+ <=> D-Ribulose 5-phosphate + CO2 + NADH + H+ (R10221, EC 1.1.1.343). Catalysed by 6-phosphogluconate dehydrogenase: gnd.

Reaction sequence 3
(1) L-Serine => O-Acetyl-L-serine. L-Serine + Acetyl-CoA <=> O-Acetyl-L-serine + CoA (R00586, EC 2.3.1.30). Catalysed by serine O-acetyltransferase: cysE (HMPREF0837_10882).
(2) O-Acetyl-L-serine + Hydrogen sulfide => L-Cysteine. O-Acetyl-L-serine + Hydrogen sulfide <=> L-Cysteine + Acetate (R00897, EC 2.5.1.47). Catalysed by cysteine synthase: cysK (HMPREF0837_10224).

Reaction sequence 4
(1) Acetyl-CoA <=> Acetyl phosphate. Acetyl-CoA + Orthophosphate <=> CoA + Acetyl phosphate (R00230, EC 2.3.1.8). Catalysed by phosphate acetyltransferase: pta (HMPREF0837_11383).
(2) Acetyl phosphate <=> Acetate. ATP + Acetate <=> ADP + Acetyl phosphate (R00315, EC 2.7.2.1). Catalysed by acetate kinase: ackA (HMPREF0837_10040).

Reaction sequence 5 (genes listed for only part of it)
(1) beta-D-Glucose 6-phosphate => D-Glucono-1,5-lactone 6-phosphate. Reaction R02736 (zwf), as in step 1 of reaction sequence 2. Alternatively: Reaction R10907 (zwf), as in step 1 of reaction sequence 2.
(2) D-Glucono-1,5-lactone 6-phosphate => 6-Phospho-D-gluconate. Reaction R02035 (HMPREF0837_11739), as in step 2 of reaction sequence 2.
(3) 6-Phospho-D-gluconate => D-Ribulose 5-phosphate. Reaction R01528 (gnd), as in step 3 of reaction sequence 2. Alternatively: Reaction R10221 (gnd), as in step 3 of reaction sequence 2.
(4) D-Ribulose 5-phosphate <=> D-Xylulose 5-phosphate (R01529, EC 5.1.3.1). Catalysed by ribulose-phosphate 3-epimerase: rpe (HMPREF0837_12251).
(5) From the product of step 3: D-Ribulose 5-phosphate <=> D-Ribose 5-phosphate. D-Ribose 5-phosphate <=> D-Ribulose 5-phosphate (R01056, EC 5.3.1.6). Catalysed by ribose 5-phosphate isomerase A: rpiA (HMPREF0837_11665).
(6) D-Ribose 5-phosphate + D-Xylulose 5-phosphate <=> Sedoheptulose 7-phosphate + D-Glyceraldehyde 3-phosphate. Sedoheptulose 7-phosphate + D-Glyceraldehyde 3-phosphate <=> D-Ribose 5-phosphate + D-Xylulose 5-phosphate (R01641, EC 2.2.1.1). Catalysed by transketolase: tkt (HMPREF0837_10025), HMPREF0837_10129, HMPREF0837_10130, HMPREF0837_11853, HMPREF0837_11854.
(7) Sedoheptulose 7-phosphate + D-Glyceraldehyde 3-phosphate <=> D-Erythrose 4-phosphate + D-Fructose 6-phosphate. Reaction R08575.
(8) D-Erythrose 4-phosphate + D-Xylulose 5-phosphate <=> D-Fructose 6-phosphate + D-Glyceraldehyde 3-phosphate. D-Fructose 6-phosphate + D-Glyceraldehyde 3-phosphate <=> D-Erythrose 4-phosphate + D-Xylulose 5-phosphate (R01067, EC 2.2.1.1). Catalysed by transketolase: tkt, HMPREF0837_10129, HMPREF0837_10130, HMPREF0837_11853, HMPREF0837_11854.
(9) D-Fructose 6-phosphate <=> alpha-D-Glucose 6-phosphate. Reaction R13199 (pgi), as in step 2 of reaction sequence 1.
(10) alpha-D-Glucose 6-phosphate <=> beta-D-Glucose 6-phosphate (R02739, EC 5.3.1.9). Catalysed by glucose-6-phosphate isomerase: pgi.

Reaction sequence 6 (genes listed for only part of it)
(1) D-Gluconic acid => 2-Dehydro-3-deoxy-D-gluconate. Reaction R01538.
(2) 2-Dehydro-3-deoxy-D-gluconate => 2-Dehydro-3-deoxy-6-phospho-D-gluconate. ATP + 2-Dehydro-3-deoxy-D-gluconate <=> ADP + 2-Dehydro-3-deoxy-6-phospho-D-gluconate (R01541, EC 2.7.1.45). Catalysed by 2-dehydro-3-deoxygluconokinase: HMPREF0837_10621.
(3) 2-Dehydro-3-deoxy-6-phospho-D-gluconate <=> D-Glyceraldehyde 3-phosphate + Pyruvate (R05605, EC 4.1.2.14). Catalysed by 2-dehydro-3-deoxyphosphogluconate aldolase / (4S)-4-hydroxy-2-oxoglutarate aldolase: eda (HMPREF0837_10620).
(4) D-Glyceraldehyde 3-phosphate <=> 3-Phospho-D-glyceroyl phosphate. Reaction R01061 (gap), as in step 6 of reaction sequence 1.
(5) 3-Phospho-D-glyceroyl phosphate <=> 3-Phospho-D-glycerate. Reaction R01512 (pgk), as in step 7 of reaction sequence 1.

Further reactions
- Acetyl-CoA => Malonyl-CoA. ATP + Acetyl-CoA + HCO3- <=> ADP + Orthophosphate + Malonyl-CoA (R00742, EC 6.4.1.2). Catalysed by acetyl-CoA carboxylase, biotin carboxylase subunit: accC (HMPREF0837_10716); acetyl-CoA carboxylase carboxyl transferase subunit alpha: accA (HMPREF0837_10718); acetyl-CoA carboxylase carboxyl transferase subunit beta: accD (HMPREF0837_10717); acetyl-CoA carboxylase biotin carboxyl carrier protein: accB (HMPREF0837_10714).
- Phosphoenolpyruvate => Oxaloacetate. Orthophosphate + Oxaloacetate <=> H2O + Phosphoenolpyruvate + CO2 (R00345, EC 4.1.1.31). Catalysed by phosphoenolpyruvate carboxylase: ppc (HMPREF0837_11418).
- D-Erythrose 4-phosphate + Glycerone phosphate => Sedoheptulose 1,7-bisphosphate. Sedoheptulose 1,7-bisphosphate <=> Glycerone phosphate + D-Erythrose 4-phosphate (R01829, EC 4.1.2.13). Catalysed by fructose-bisphosphate aldolase, class II: fba.
- Glycine => L-Serine. 5,10-Methylenetetrahydrofolate + Glycine + H2O <=> Tetrahydrofolate + L-Serine (R00945, EC 2.1.2.1). Catalysed by glycine hydroxymethyltransferase: glyA (HMPREF0837_11454).
- Glycine => Ammonia. Glycine + Tetrahydrofolate + NAD+ <=> 5,10-Methylenetetrahydrofolate + Ammonia + CO2 + NADH + H+ (R01221, EC 1.4.1.27). Catalysed by dihydrolipoyl dehydrogenase: lpdA (HMPREF0837_11334).
- Formate + Tetrahydrofolate => 10-Formyltetrahydrofolate. Tetrahydrofolate + Formate + ATP <=> ADP + Orthophosphate + 10-Formyltetrahydrofolate (R00943, EC 6.3.4.3). Catalysed by formate--tetrahydrofolate ligase: fhs (HMPREF0837_11271).
- 10-Formyltetrahydrofolate => 5,10-Methenyltetrahydrofolate. 5,10-Methenyltetrahydrofolate + H2O <=> 10-Formyltetrahydrofolate + H+ (R01655, EC 3.5.4.9). Catalysed by methylenetetrahydrofolate dehydrogenase (NADP+) / methenyltetrahydrofolate cyclohydrolase: folD (HMPREF0837_11667).
- 5,10-Methenyltetrahydrofolate => 5,10-Methylenetetrahydrofolate. 5,10-Methylenetetrahydrofolate + NADP+ <=> 5,10-Methenyltetrahydrofolate + NADPH (R01220, EC 1.5.1.5). Catalysed by methylenetetrahydrofolate dehydrogenase (NADP+) / methenyltetrahydrofolate cyclohydrolase: folD.
- 5,10-Methylenetetrahydrofolate => 5-Methyltetrahydrofolate. 5-Methyltetrahydrofolate + NAD+ <=> 5,10-Methylenetetrahydrofolate + NADH + H+ (R07168, EC 1.5.1.54). Catalysed by methylenetetrahydrofolate reductase (NADH): metF (HMPREF0837_10879).
- Dihydrolipoylprotein => Lipoylprotein. Dihydrolipoylprotein + NAD+ <=> Lipoylprotein + NADH + H+ (R03815, EC 1.8.1.4). Catalysed by dihydrolipoyl dehydrogenase: lpdA.
- O-Phospho-L-serine => L-Serine. O-Phospho-L-serine + H2O <=> L-Serine + Orthophosphate (R00582, EC 3.1.3.3). Catalysed by phosphoserine phosphatase: HMPREF0837_11355.
- D-Ribose 5-phosphate <=> 5-Phospho-alpha-D-ribose 1-diphosphate. ATP + D-Ribose 5-phosphate <=> AMP + 5-Phospho-alpha-D-ribose 1-diphosphate (R01049, EC 2.7.6.1). Catalysed by ribose-phosphate pyrophosphokinase: prs (HMPREF0837_10315), prs (HMPREF0837_11388).
- Pyruvate => Acetyl-CoA. Pyruvate + CoA + NAD+ <=> Acetyl-CoA + CO2 + NADH + H+ (R00209, EC 1.2.1.104). Catalysed by pyruvate dehydrogenase E1 component subunit alpha: HMPREF0837_11331; pyruvate dehydrogenase E1 component subunit beta: HMPREF0837_11332; dihydrolipoyl dehydrogenase: lpdA; pyruvate dehydrogenase E2 component (dihydrolipoyllysine-residue acetyltransferase): HMPREF0837_11333.
- D-Glyceraldehyde 3-phosphate => 3-Phospho-D-glycerate. D-Glyceraldehyde 3-phosphate + NADP+ + H2O <=> 3-Phospho-D-glycerate + NADPH + H+ (R01058, EC 1.2.1.9). Catalysed by glyceraldehyde-3-phosphate dehydrogenase (NADP+): HMPREF0837_11360.
- 2-Oxoglutarate => Succinyl-CoA. 2-Oxoglutarate + CoA + NAD+ <=> Succinyl-CoA + CO2 + NADH + H+ (R08549, EC 1.2.1.105). Catalysed by dihydrolipoyl dehydrogenase: lpdA.
- alpha-D-Glucose 6-phosphate <=> beta-D-Fructose 6-phosphate (R02740, EC 5.3.1.9). Catalysed by glucose-6-phosphate isomerase: pgi.
- L-Serine => Ammonia + Pyruvate. L-Serine <=> Pyruvate + Ammonia (R00220, EC 4.3.1.17, 4.3.1.19). Catalysed by L-serine dehydratase: sdaAA (HMPREF0837_10394), sdaAB (HMPREF0837_10395); threonine dehydratase: ilvA (HMPREF0837_10742).
- Ammonia => Carbamoyl phosphate. ATP + Ammonia + HCO3- <=> ADP + Carbamoyl phosphate + H2O (R00150, EC 2.7.2.2). Catalysed by carbamate kinase: arcC (HMPREF0837_10152).

The pathway described above: Carbon metabolism - Streptococcus pneumoniae TCH8431/19A (serotype 19A)
KEGG pathway snc01200
Class: Pathway map

Modules complete in this genome
- Cysteine biosynthesis, serine => cysteine (M00021)
- Glycolysis, core module involving three-carbon compounds (M00002)
- PRPP biosynthesis, ribose-5P => PRPP (M00005)
- Pentose phosphate pathway, oxidative phase, glucose-6P => ribulose-5P (M00006)
- Glycolysis (Embden-Meyerhof pathway), glucose => pyruvate (M00001)
- Phosphate acetyltransferase-acetate kinase pathway, acetyl-CoA => acetate (M00579)
- Pyruvate oxidation, pyruvate => acetyl-CoA (M00307)
